Starch and sucrose metabolism in Legionella longbeachae serogroup 1 (strain NSW150)
Subsystem of Path2Models BMID000000140243, a genome-scale metabolic model of Legionella longbeachae serogroup 1 (strain NSW150). It holds 10 reactions and 14 genes.
The model assigns no subsystems; reactions are grouped by the KEGG pathway of their KEGG reaction, so a group may be only a fragment of its pathway. Arrows are two-way because the pipeline did not curate directions.

reaction | equation | compartment | EC | gene rule | PMID
MNXR35757_i: alpha-D-Glucose 6-phosphate ketol-isomerase | beta-D-fructofuranose 6-phosphate(2-) <=> alpha-D-glucose 6-phosphate(2-) | intracellular | 5.3.1.9 | pgi [LLO_0884] or MetaCyc_GJAR_942_MONOMER | -
MNXR14890_i: ATP:alpha-D-glucose 6-phosphotransferase | H(+) + alpha-D-glucose 6-phosphate(2-) + ADP <=> ATP + alpha-D-glucose | intracellular | 2.7.1.1, 2.7.1.2 | glk [LLO_2804] | -
MNXR14893_i: 1,4-alpha-D-Glucan glucohydrolase | starch + H2O <=> starch + alpha-D-glucose | intracellular | 3.2.1.10, 3.2.1.3 | LLO_RS14195 [LLO_2801] | -
MNXR14892_i: alpha-D-Glucose 6-phosphate phosphohydrolase | H2O + alpha-D-glucose 6-phosphate(2-) <=> phosphate + alpha-D-glucose | intracellular | 3.1.3.9 | glk [LLO_2804] | -
MNXR34277_i: alpha-D-Glucose 1-phosphate 1,6-phosphomutase | alpha-D-glucose 6-phosphate(2-) <=> alpha-D-glucose 1-phosphate(2-) | intracellular | 5.4.2.10, 5.4.2.2, 5.4.2.5, 5.4.2.6, 5.4.2.8 | MetaCyc_GJAR_284_MONOMER | -
MNXR37123_i: UTP:alpha-D-glucose-1-phosphate uridylyltransferase | H(+) + diphosphate(3-) + UDP-D-glucose(2-) <=> H(+) + UTP (3-) + alpha-D-glucose 1-phosphate(2-) | intracellular | 2.7.7.9 | galU [LLO_0885] or galU [LLO_3171] or MetaCyc_GJAR_943_MONOMER or MetaCyc_GJAR_3408_MONOMER | -
MNXR33817_i: CTP:alpha-D-glucose-1-phosphate cytidylyltransferase | H(+) + diphosphate(3-) + CDP-D-glucose(2-) <=> H(+) + CTP(3-) + alpha-D-glucose 1-phosphate(2-) | intracellular | 2.7.7.33 | rfbF [LLO_0220] or MetaCyc_GJAR_230_MONOMER | -
MNXR24865_i: UDP-glucose:NAD+ 6-oxidoreductase | H2O + UDP-D-glucose(2-) + 2 NAD(+) <=> 3 H(+) + 2 NADH(2-) + UDP-alpha-D-glucuronate(3-) | intracellular | 1.1.1.22 | LLO_RS15945 [LLO_3155] or MetaCyc_GJAR_3392_MONOMER | -
MNXR5459_i: UDP-glucuronate 4-epimerase | UDP-alpha-D-galacturonate <=> UDP-alpha-D-glucuronate(3-) | intracellular | 5.1.3.6 | LLO_RS16070 [LLO_3180] | -
MNXR5123_i: alpha,alpha-trehalose glucohydrolase | alpha,alpha-trehalose + H2O <=> 2 D-glucopyranose | intracellular | 3.2.1.28 | LLO_RS17380 [LLO_3440] | -